2026093.4 (emmamglass/bacterialvaginosis_interactions): Valine, leucine and isoleucine degradation
Organism: Bifidobacteriaceae bacterium NR016
6 reactions and 5 genes.
The model file names no subsystems; reactions are grouped by the subsystem or pathway that their identifiers have in BiGG, VMH, KEGG or MetaCyc, so a group may be only a fragment of its pathway.
Gene identifiers with a prefix, such as caba:SBC2_17270, appear to be sequence matches in KEGG and can belong to other species.

1. 3-Hydroxy-2-methylpropanoate:NAD+ oxidoreductase (rxn35544_c), EC 1.1.1.31, 1.1.1.35
   (2R)-3-hydroxy-2-methylpropanoate + NAD <-> (2S)-2-methyl-3-oxopropanoate + NADH + H+  (cytosol)
   Genes: caba:SBC2_17270

2. Valine Transaminase (rxn38055_c), EC 2.6.1.42, 2.6.1.6
   2-Oxoglutarate + L-Valine <-> L-Glutamate + 3-Methyl-2-oxobutanoate  (cytosol)
   Genes: gva:HMPREF0424_0858

3. Isoleucine Transaminase (rxn38053_c), EC 2.6.1.42
   L-Isoleucine + 2-Oxoglutarate <-> 3MOP + L-Glutamate  (cytosol)
   Genes: gva:HMPREF0424_0858

4. BRANCHED-CHAINAMINOTRANSFERLEU-RXN (rxn38054_c), EC 2.6.1.42, 2.6.1.6, 2.6.1.67
   L-Leucine + 2-Oxoglutarate <-> 4MOP + L-Glutamate  (cytosol)
   Genes: gva:HMPREF0424_0858

5. Acetyl-Coa C-Acyltransferase (rxn33120_c), EC 2.3.1.16, 2.3.1.9
   2-Methylacetoacetyl-CoA + CoA <-> Acetyl-CoA + Propionyl-CoA  (cytosol)
   Genes: mthn:4412656_02929

6. Propionyl-Coa Carboxylase (rxn20619_c), EC 6.4.1.3
   ATP + Propionyl-CoA + H2CO3 -> D-methylmalonyl-CoA + ADP + Phosphate + H+  (cytosol)
   Genes: gvh:HMPREF9231_0304 or gva:HMPREF0424_1199